Lactobacillus oeni DSM 19972 (Tjmoutinho/Lactobacillus): Alanine, aspartate and glutamate metabolism
Organism: Liquorilactobacillus oeni DSM 19972
12 reactions and 17 genes.
The model file names no subsystems; reactions are grouped by the subsystem or pathway that their identifiers have in BiGG, VMH, KEGG or MetaCyc, so a group may be only a fragment of its pathway.

- H2O + NADP + 4-Oxobutanoate → NADPH + Succinate + 2 H+ in the cytosol. Succinate-semialdehyde:NADP+ oxidoreductase (EC 1.2.1.16, 1.2.1.79), encoded by 1423777_._3_._peg_._515 or 1423777_._3_._peg_._586 or 1423777_._3_._peg_._705.
- H2O + N-Acetyl-L-aspartate ⇌ Acetate + L-Aspartate in the cytosol. N-Acetyl-L-aspartate amidohydrolase (EC 3.5.1.15), encoded by 1423777_._3_._peg_._1297.
- H2O + ATP + L-Aspartate + L-Glutamine → PPi + AMP + L-Glutamate + 2 H+ + L-Asparagine in the cytosol. L-aspartate:L-glutamine amido-ligase (AMP-forming) (EC 6.3.5.4), encoded by 1423777_._3_._peg_._1868.
- ATP + NH3 + L-Glutamate → ADP + Phosphate + L-Glutamine + H+ in the cytosol. L-Glutamate:ammonia ligase (ADP-forming) (EC 6.3.1.2), encoded by 1423777_._3_._peg_._1900 or 1423777_._3_._peg_._987.
- NADP + 2 L-Glutamate ⇌ NADPH + 2-Oxoglutarate + L-Glutamine + H+ in the cytosol. L-Glutamate:NADP+ oxidoreductase (transaminating) (EC 1.4.1.13), encoded by 1423777_._3_._peg_._1295 and 1423777_._3_._peg_._1296.
- 2-Oxoglutarate + L-Aspartate ⇌ L-Glutamate + Oxaloacetate in the cytosol. L-Aspartate:2-oxoglutarate aminotransferase (EC 2.6.1.1), encoded by 1423777_._3_._peg_._1390 or 1423777_._3_._peg_._584 or 1423777_._3_._peg_._809.
- H2O + L-Asparagine → NH3 + L-Aspartate in the cytosol. L-Asparagine amidohydrolase (EC 3.5.1.1, 3.5.1.38), encoded by 1423777_._3_._peg_._582.
- ATP + L-Aspartate + Citrulline ⇌ PPi + AMP + 2 H+ + L-Argininosuccinate in the cytosol. L-Citrulline:L-aspartate ligase (AMP-forming) (EC 6.3.4.5), encoded by 1423777_._3_._peg_._206.
- L-Argininosuccinate ⇌ L-Arginine + Fumarate in the cytosol. 2-(Nomega-L-arginino)succinate arginine-lyase (fumarate-forming) (EC 4.3.2.1), encoded by 1423777_._3_._peg_._205.
- L-Aspartate ⇌ NH3 + Fumarate in the cytosol. L-Aspartate ammonia-lyase (EC 3.5.1.38, 4.3.1.1), encoded by 1423777_._3_._peg_._759.
- H2O + NAD + 4-Oxobutanoate → NADH + Succinate + 2 H+ in the cytosol. Succinate-semialdehyde:NAD+ oxidoreductase (EC 1.2.1.16, 1.2.1.24), encoded by 1423777_._3_._peg_._515 or 1423777_._3_._peg_._586 or 1423777_._3_._peg_._705.
- H2O + 2 ATP + CO2 + NH3 ⇌ 2 ADP + Phosphate + 3 H+ + Carbamoylphosphate in the cytosol. Carbon-dioxide:ammonia ligase (ADP-forming,carbamate-phosphorylating) (EC 6.3.4.16, 6.3.4.16-), encoded by 1423777_._3_._peg_._227.

Genes: 1423777_._3_._peg_._515, 1423777_._3_._peg_._586, 1423777_._3_._peg_._705, 1423777_._3_._peg_._1868, 1423777_._3_._peg_._205, 1423777_._3_._peg_._1297, 1423777_._3_._peg_._1900, 1423777_._3_._peg_._987, 1423777_._3_._peg_._227, 1423777_._3_._peg_._1390, 1423777_._3_._peg_._584, 1423777_._3_._peg_._809, 1423777_._3_._peg_._206, 1423777_._3_._peg_._1295, 1423777_._3_._peg_._1296, 1423777_._3_._peg_._582, 1423777_._3_._peg_._759